AGORA2 Escherichia coli p0305293 5: Histidine metabolism
Organism: Escherichia coli p0305293 5
12 reactions and 9 genes.

- ATP + 5-Phospho-alpha-D-ribose 1-diphosphate → Diphosphate + 1-(5-Phosphoribosyl)-ATP in the cytosol. ATP phosphoribosyltransferase (EC 2.4.2.17), encoded by 1116093.3.2654_1.peg.
- H2O + 1-(5-Phosphoribosyl)-ATP → H+ + Diphosphate + 1-(5-Phosphoribosyl)-AMP in the cytosol. phosphoribosyl-ATP pyrophosphatase (EC 3.6.1.31), encoded by 1116093.3.2661_5_4.peg.
- H2O + 1-(5-Phosphoribosyl)-AMP → 1-(5-Phosphoribosyl)-5-[(5-phosphoribosylamino)methylideneamino]imidazole-4-carboxamide in the cytosol. phosphoribosyl-AMP cyclohydrolase (EC 3.5.4.19), encoded by 1116093.3.2661_5_4.peg.
- 1-(5-Phosphoribosyl)-5-[(5-phosphoribosylamino)methylideneamino]imidazole-4-carboxamide ⇌ 5-[(5-phospho-1-deoxyribulos-1-ylamino)methylideneamino]-1-(5-phosphoribosyl)imidazole-4-carboxamide in the cytosol. 1-(5-phosphoribosyl)-5-[(5-phosphoribosylamino)methylideneamino)imidazole-4-carboxamide isomerase (EC 5.3.1.16), encoded by 1116093.3.2659_6.peg.
- L-glutamine + 5-[(5-phospho-1-deoxyribulos-1-ylamino)methylideneamino]-1-(5-phosphoribosyl)imidazole-4-carboxamide → 5-Amino-1-(5-Phospho-D-ribosyl)imidazole-4-carboxamide + D-erythro-1-(Imidazol-4-yl)glycerol 3-phosphate + L-glutamate + H+ in the cytosol. Imidazole-glycerol-3-phosphate synthase (EC 2.4.2.-), encoded by 1116093.3.2658_7.peg.
- D-erythro-1-(Imidazol-4-yl)glycerol 3-phosphate → H2O + 3-(Imidazol-4-yl)-2-oxopropyl phosphate in the cytosol. imidazoleglycerol-phosphate dehydratase (EC 4.2.1.19), encoded by 1116093.3.2657_11_8.peg.
- 2-Oxoglutarate + L-Histidinol phosphate ⇌ L-glutamate + 3-(Imidazol-4-yl)-2-oxopropyl phosphate in the cytosol. Histidinol-phosphate aminotransferase (EC 2.6.1.9), encoded by 1116093.3.2656_9.peg.
- H2O + L-Histidinol phosphate → L-Histidinol + phosphate in the cytosol. histidinol-phosphatase (EC 3.1.3.15), encoded by 1116093.3.2657_11_8.peg.
- H2O + L-Histidinol + 2 NAD+ → 3 H+ + L-histidine + 2 NADH in the cytosol. histidinol dehydrogenase (EC 1.1.1.23), encoded by 1116093.3.2655_15.peg.
- L-Histidinol + NAD+ ⇌ H+ + L-Histidinal + NADH in the cytosol. L-histidinol:NAD+ oxidoreductase, encoded by ECP03052935_RS13745.
- H2O + L-Histidinal + NAD+ → 2 H+ + L-histidine + NADH in the cytosol. L-histidinal:NAD+ oxidoreductase, encoded by ECP03052935_RS13745.
- H2O + Indole-3-acetamide → indole-3-acetate + Ammonium in the cytosol. iad[c] amidohydrolase (EC 3.5.1.4), encoded by ECP03052935_RS03590.